# Cardiolipin Biosynthesis CL(i-13:0/16:0/18:0/i-22:0) (SMP0235441)

Organism: Homo sapiens
Category: Metabolite Pathway / Metabolic

## Description
Cardiolipin (CL) is an important component of the inner mitochondrial membrane where it constitutes about 20% of the total lipid composition. It is essential for the optimal function of numerous enzymes that are involved in mitochondrial energy metabolism (Wikipedia). Cardiolipin biosynthesis occurs mainly in the mitochondria, but there also exists an alternative synthesis route for CDP-diacylglycerol that takes place in the endoplasmic reticulum. This second route may supplement this pathway. All membrane-localized enzymes are coloured dark green in the image. First, dihydroxyacetone phosphate (or glycerone phosphate) from glycolysis is used by the cytosolic enzyme glycerol-3-phosphate dehydrogenase [NAD(+)] to synthesize sn-glycerol 3-phosphate. Second, the mitochondrial outer membrane enzyme glycerol-3-phosphate acyltransferase esterifies an acyl-group to the sn-1 position of sn-glycerol 3-phosphate to form 1-acyl-sn-glycerol 3-phosphate (lysophosphatidic acid or LPA). Third, the enzyme 1-acyl-sn-glycerol-3-phosphate acyltransferase converts LPA into phosphatidic acid (PA or 1,2-diacyl-sn-glycerol 3-phosphate) by esterifying an acyl-group to the sn-2 position of the glycerol backbone. PA is then transferred to the inner mitochondrial membrane to continue cardiolipin synthesis. Fourth, magnesium-dependent phosphatidate cytidylyltransferase catalyzes the conversion of PA into CDP-diacylglycerol. Fifth, CDP-diacylglycerol--glycerol-3-phosphate 3-phosphatidyltransferase synthesizes phosphatidylglycerophosphate (PGP). Sixth, phosphatidylglycerophosphatase and protein-tyrosine phosphatase dephosphorylates PGP to form phosphatidylglycerol (PG). Last, cardiolipin synthase catalyzes the synthesis of cardiolipin by transferring a phosphatidyl group from a second CDP-diacylglycerol to PG. It requires a divalent metal cation cofactor.

## Reactions among these elements
1. Dihydroxyacetone phosphate + NADH => Glycerol 3-phosphate + NAD; catalyst: Glycerol-3-phosphate dehydrogenase [NAD(+)], cytoplasmic (GPD1)
2. Isotridecanoyl-CoA + Glycerol 3-phosphate => Coenzyme A + LysoPA(i-13:0/0:0); catalyst: Glycerol-3-phosphate acyltransferase (GPAM)

## Proteins
Glycerol-3-phosphate dehydrogenase [NAD(+)], cytoplasmic (GPD1, P21695); 1-Acyl-sn-glycerol-3-phosphate acyltransferase epsilon (AGPAT5, Q9NUQ2); Phosphatidate cytidylyltransferase 2 (CDS2, O95674); CDP-diacylglycerol--glycerol-3-phosphate 3-phosphatidyltransferase, mitochondrial (PGS1, Q32NB8); Phosphatidylglycerophosphatase and protein-tyrosine phosphatase 1 (PTPMT1, Q8WUK0); Cardiolipin synthase (CRLS1, Q9UJA2); Glycerol-3-phosphate acyltransferase

## Genes in the diagram
GPAM

## Metabolites
Coenzyme A; Cytidine monophosphate; Cytidine triphosphate; Dihydroxyacetone phosphate; Glycerol 3-phosphate; Hydrogen Ion; Isotridecanoyl-CoA; LysoPA(i-13:0/0:0); NAD; NADH; PG(16:0/16:0); Phosphate; Pyrophosphate; Water

## References
PMID 16678169, PMID 21173190, PMID 22409430, PMID 16460752, PMID 24549054, PMID 7772607, PMID 14702039, PMID 17974005